One subsystem of AGORA2 Helicobacter pylori GAM121Aii, a genome-scale metabolic model of Helicobacter pylori GAM121Aii, version 2.01: 7 reactions and 10 genes.
Reactions are grouped by the subsystem they have in other AGORA2 strains.

reaction | equation | compartment | EC | gene rule | PMID
hydroxyethylthiazole kinase | 4-Methyl-5-(2-hydroxyethyl)-thiazole + ATP => 4-Methyl-5-(2-phosphoethyl)-thiazole + ADP + H+ | cytoplasm | 2.7.1.50 | WP_001940038.1 or HMPREF1402_RS10270 | -
thiamine-phosphate diphosphorylase | 2-Methyl-4-amino-5-hydroxymethylpyrimidine diphosphate + 4-Methyl-5-(2-phosphoethyl)-thiazole + H+ => Diphosphate + Thiamin monophosphate | cytoplasm | 2.5.1.3 | HMPREF1402_RS10260 | -
Thiamine-phosphate diphosphorylase | 2-Methyl-4-amino-5-hydroxymethylpyrimidine diphosphate + 4-Methyl-5-[2-(phosphonooxy)ethyl]-1,3-thiazole-2-carboxylate + 2 H+ <=> CO2 + Diphosphate + Thiamin monophosphate | cytoplasm | - | 1159030.3.148_5.peg | -
hydroxymethylpyrimidine kinase (ATP) | 4-Amino-5-hydroxymethyl-2-methylpyrimidine + ATP => 4-Amino-2-methyl-5-phosphomethylpyrimidine + ADP + H+ | cytoplasm | 2.7.1.49 | HMPREF1402_RS10265 | -
phosphomethylpyrimidine kinase | 4-Amino-2-methyl-5-phosphomethylpyrimidine + ATP => 2-Methyl-4-amino-5-hydroxymethylpyrimidine diphosphate + ADP | cytoplasm | 2.7.4.7 | 1159030.3.149_18.peg | -
thiazole phosphate synthesis | ATP + L-cysteine + 1-deoxy-D-xylulose 5-phosphate + L-tyrosine => 4-Hydroxy-benzyl alcohol + 4-Methyl-5-(2-phosphoethyl)-thiazole + L-alanine + AMP + CO2 + H2O + H+ + Diphosphate | cytoplasm | - | unknown genes and (HMPREF1402_RS06655 or HMPREF1402_RS05335) and unknown gene and HMPREF1402_RS10110 and unknown gene | -
Thiamin Pyrophosphokinase (Ec 2.7.6.2) | ATP + Thiamin => AMP + H+ + Thiamine diphosphate | cytoplasm | 2.7.6.2 | HMPREF1402_RS03415 | -

Genes: WP_001940038.1, HMPREF1402_RS10270, HMPREF1402_RS10265, 1159030.3.149_18.peg, HMPREF1402_RS06655, HMPREF1402_RS05335, HMPREF1402_RS10110, HMPREF1402_RS03415, HMPREF1402_RS10260, 1159030.3.148_5.peg

Subsystem: Thiamine metabolism